cyanophycin metabolism in an organism or community that the file does not name
Subsystem of bin2_IDBA_re-assembly_contigs.fa_assembly.RAST.mdl (vicru93/Community-scale-metabolic-modelling-in-AD), a genome-scale metabolic model of an organism or community that the file does not name. It holds 4 reactions and 3 genes.
The model file names no subsystems; reactions are grouped by the subsystem or pathway that their identifiers have in BiGG, VMH, KEGG or MetaCyc, so a group may be only a fragment of its pathway.

reaction | equation | compartment | EC | gene rule | PMID
rxn46365_c0: [c0] | ATP + L-Aspartate + [L-4-(L-arginin-2-N-yl)aspartate]3 -> ADP + Phosphate + H+ + cyanophycin primer-L-aspartate | cytosol | 6.3.2.29 | bin2_IDBA_re-assembly_contigs.fa_assembly.RAST.CDS.1080 | -
rxn46344_c0: [c0] | ATP + L-Arginine + cyanophycin primer-L-aspartate <-> ADP + Phosphate + [L-4-(L-arginin-2-N-yl)aspartic acid]n | cytosol | 6.3.2.30 | bin2_IDBA_re-assembly_contigs.fa_assembly.RAST.CDS.1080 | -
rxn19006_c0: CphA (ambiguous) | ATP + L-Aspartate + [L-4-(L-arginin-2-N-yl)aspartic acid]n <-> ADP + Phosphate + Cyanophycin-aspartate | cytosol | 6.3.2.29 | bin2_IDBA_re-assembly_contigs.fa_assembly.RAST.CDS.1080 | -
rxn42177_c0: [c0] | H2O + [L-4-(L-arginin-2-N-yl)aspartic acid]n <-> (2S)-2-{[(3S)-3-azaniumyl-3-carboxylatopropanoyl]amino}-5-{[azaniumyl(imino)methyl]amino}pentanoate | cytosol | 3.4.15.6 | bin2_IDBA_re-assembly_contigs.fa_assembly.RAST.CDS.1079_mRNA and bin2_IDBA_re-assembly_contigs.fa_assembly.RAST.CDS.1079 | -